Cysteine and methionine metabolism in an organism or community that the file does not name
Subsystem of iMF217_v2 (mfondi/CDKL5_recombinant_production), a genome-scale metabolic model of an organism or community that the file does not name. It holds 19 reactions and 19 genes.
The model file names no subsystems; reactions are grouped by the subsystem or pathway that their identifiers have in BiGG, VMH, KEGG or MetaCyc, so a group may be only a fragment of its pathway.

- Acetyl-CoA + L-Serine ⇌ CoA + O-Acetyl-L-serine in the cytosol. serine O-acetyltransferase (EC 2.3.1.30), encoded by PSHA_RS03150. KEGG_RID:R00586
- H2S + O-Acetyl-L-serine ⇌ Acetate + H+ + L-Cysteine in the cytosol. O3-Acetyl-L-serine acetate-lyase (adding hydrogen sulfide) (EC 2.5.1.47, 2.5.1.65), encoded by PSHA_RS09475. KEGG_RID:R00897
PROTEIN_CLASS:2.5.1.65
- H2S2O3 + O-Acetyl-L-homoserine + trdrd ⇌ Acetate + Sulfite + Homocysteine + trdox in the cytosol. O-Acetyl-L-homoserine acetate-lyase (adding methanethiol), encoded by PSHA_RS17135. KEGG_RID:R02026
PROTEIN_CLASS:2.5.1.49
- L-Cysteine + O-Acetyl-L-homoserine ⇌ Acetate + H+ + Cystathionine in the cytosol. O-Acetyl-L-homoserine succinate-lyase (adding cysteine) (EC 2.5.1.48), encoded by PSHA_RS13400. KEGG_RID:R03217
PROTEIN_CLASS:2.5.1.49
- H2S + O-Acetyl-L-homoserine ⇌ Acetate + H+ + Homocysteine in the cytosol. O-Acetyl-L-homoserine acetate-lyase (adding methanethiol) (EC 2.5.1.49, 4.2.99.10), encoded by PSHA_RS17135. KEGG_RID:R01287
PROTEIN_CLASS:2.5.1.49
- Homocysteine + 5-Methyltetrahydropteroyltri-L-glutamate ⇌ L-Methionine + Tetrahydropteroyltri-L-glutamate in the cytosol. 5-Methyltetrahydropteroyltri-L-glutamate:L-homocysteine (EC 2.1.1.14), encoded by PSHA_RS07240. KEGG_RID:R04405
PROTEIN_CLASS:2.1.1.14
- H2O + ATP + L-Methionine → Phosphate + PPi + S-Adenosyl-L-methionine in the cytosol. ATP:L-methione S-adenosyltransferase (EC 2.5.1.6), encoded by PSHA_RS03275. KEGG_RID:R00177
- S-Adenosyl-L-methionine + H+ ⇌ CO2 + S-Adenosylmethioninamine in the cytosol. S-Adenosyl-L-methionine carboxy-lyase (EC 4.1.1.50), encoded by PSHA_RS01000. KEGG_RID:R00178
- Putrescine + S-Adenosylmethioninamine ⇌ H+ + 5-Methylthioadenosine + Spermidine in the cytosol. S-Adenosylmethioninamine:putrescine 3-aminopropyltransferase (EC 2.5.1.16), encoded by PSHA_RS01145. KEGG_RID:R01920
PROTEIN_CLASS:2.5.1.16
- Spermidine + S-Adenosylmethioninamine ⇌ H+ + 5-Methylthioadenosine + Spermine in the cytosol. S-Adenosylmethioninamine:putrescine 3-aminopropyltransferase (EC 2.5.1.16, 2.5.1.22), encoded by PSHA_RS13965.
- Homocysteine + 5-Methyltetrahydrofolate ⇌ L-Methionine + Tetrahydrofolate in the cytosol. 5-Methyltetrahydrofolate:L-homocysteine S-methyltransferase (EC 2.1.1.13), encoded by PSHA_RS10965 and PSHA_RS10970. KEGG_RID:R00946
PROTEIN_CLASS:2.1.1.14
- H2O + L-Methionine + trdox ⇌ L-Methionine S-oxide + trdrd in the cytosol. L-methionine:oxidized-thioredoxin S-oxidoreductase (EC 1.8.4.13, 1.8.4.14), encoded by PSHA_RS11220 or PSHA_RS06130 or PSHA_RS07110. KEGG_RID:R02025
PROTEIN_CLASS:1.8.4.13
- H2S + O-Succinyl-L-homoserine ⇌ Succinate + H+ + Homocysteine in the cytosol. O-Succinyl-L-homoserine succinate-lyase (adding cysteine) (EC 2.5.1.-, 2.5.1.48), encoded by PSHA_RS17135. KEGG_RID:R01288
PROTEIN_CLASS:2.5.1.48
- H2O + O-Succinyl-L-homoserine ⇌ NH3 + Succinate + H+ + 2-Oxobutyrate in the cytosol. O-Succinyl-L-homoserine succinate-lyase (adding cysteine) (EC 2.5.1.48, 4.3.1.-), encoded by PSHA_RS13400. KEGG_RID:R00999
PROTEIN_CLASS:2.5.1.48
- H2O + L-Cysteine ⇌ NH3 + Pyruvate + H2S in the cytosol. L-Cysteine L-homocysteine-lyase (deaminating) (EC 4.1.99.1, 4.4.1.1, 4.4.1.28), encoded by PSHA_RS09510. KEGG_RID:R00782
PROTEIN_CLASS:4.4.1.1
- H2O + S-Adenosyl-homocysteine ⇌ Adenine + S-Ribosylhomocysteine in the cytosol. S-Adenosyl-L-homocysteine homocysteinylribohydrolase (EC 3.2.2.9), encoded by PSHA_RS02665. KEGG_RID:R00194
- Acetyl-CoA + L-Homoserine → CoA + O-Acetyl-L-homoserine in the cytosol. Acetyl-CoA:L-homoserine O-acetyltransferase (EC 2.3.1.31), encoded by PSHA_RS17785. KEGG_RID:R01776
PROTEIN_CLASS:2.3.1.31
- Succinyl-CoA + L-Homoserine ⇌ CoA + O-Succinyl-L-homoserine in the cytosol. Succinyl-CoA:L-homoserine O-succinyltransferase (EC 2.3.1.46), encoded by PSHA_RS10975. KEGG_RID:R01777
- methylthioribulose-1-phosphate → H2O + 2,3-diketo5-methylthio-1-phosphopentane in the cytosol. S-Methyl-5-thio-D-ribulose-1-phosphate hydro-lyase (EC 4.2.1.109), encoded by PSHA_RS14355. KEGG_RID:R07392
PROTEIN_CLASS:4.2.1.109